Oscillatoria-nigro-viridis (paromita98/RECONSTRUCTION-OF-GENOME-SCALE-METABOLIC-MODEL): erythro-tetrahydrobiopterin biosynthesis I
Organism: an organism or community that the file does not name
10 reactions and 2 genes.

reaction | equation | compartment | EC | gene rule | PMID
GTP 7,8-8,9-dihydrolase | H2O + GTP → 2 H+ + Formate + 7,8-Dihydroneopterin 3'-triphosphate | cytosol | 3.5.4.16 | NC_019729_1_1100186_1100713 or NC_019729_1_6307848_6308387 | -
formamidopyrimidine nucleoside triphosphate amidohydrolase | H2O + Formamidopyrimidine nucleoside triphosphate ⇌ H+ + Formate + 2,5-Diaminopyrimidine nucleoside triphosphate | cytosol | 3.5.4.16 | NC_019729_1_1100186_1100713 or NC_019729_1_6307848_6308387 | -
2,5-Diaminopyrimidine nucleoside triphosphate mutase | 2,5-Diaminopyrimidine nucleoside triphosphate ⇌ 2,5-Diamino-6-(5'-triphosphoryl-3',4'-trihydroxy-2'-oxopentyl)- amino-4-oxopyrimidine | cytosol | 3.5.4.16 | NC_019729_1_1100186_1100713 or NC_019729_1_6307848_6308387 | -
2-Amino-4-hydroxy-6-(erythro-1,2,3-trihydroxypropyl) dihydropteridine triphosphate hydrolase | 2,5-Diamino-6-(5'-triphosphoryl-3',4'-trihydroxy-2'-oxopentyl)- amino-4-oxopyrimidine → H2O + 7,8-Dihydroneopterin 3'-triphosphate | cytosol | 3.5.4.16 | NC_019729_1_1100186_1100713 or NC_019729_1_6307848_6308387 | -
2-amino-4-hydroxy-6-(erythro-1,2,3-trihydroxypropyl) dihydropteridine triphosphate lyase | 7,8-Dihydroneopterin 3'-triphosphate ⇌ Triphosphate + 6-Pyruvoyltetrahydropterin | cytosol | 4.2.3.12, 4.6.1.10 | - | -
6-Lactoyl-5,6,7,8-tetrahydropterin:NADP+ 2'-oxidoreductase | NADP + 6-Lactoyl-5,6,7,8-tetrahydropterin ⇌ H+ + NADPH + 6-Pyruvoyltetrahydropterin | cytosol | 1.1.1.153 | - | -
rxn11742 | 2 NADP + Tetrahydrobiopterin ⇌ 2 H+ + 2 NADPH + 6-Pyruvoyltetrahydropterin | cytosol | 1.1.1.153 | - | -
GTP 8,9-hydrolase | H2O + GTP → H+ + Formamidopyrimidine nucleoside triphosphate | cytosol | 3.5.4.16 | NC_019729_1_1100186_1100713 or NC_019729_1_6307848_6308387 | -
Tetrahydrobiopterin:NADP+ oxidoreductase | NADP + Tetrahydrobiopterin ⇌ H+ + NADPH + 6-Lactoyl-5,6,7,8-tetrahydropterin | cytosol | 1.1.1.153 | - | -
7,8-Dihydrobiopterin:NADP+ oxidoreductase | NADP + 7,8-Dihydrobiopterin ⇌ H+ + NADPH + Sepiapterin | cytosol | 1.1.1.153 | - | -

Genes: NC_019729_1_1100186_1100713, NC_019729_1_6307848_6308387